Purine catabolism in Enterococcus faecium H17575
Subsystem of AGORA2 Enterococcus faecium H17575, a genome-scale metabolic model of Enterococcus faecium H17575, version 2.01. It holds 7 reactions and 6 genes.

1. 5aizc decarboxylase, EC 4.1.1.21
   5-amino-1-(5-phospho-D-ribosyl)imidazole-4-carboxylate + H+ => 5-amino-1-(5-phospho-D-ribosyl)imidazole + CO2  (cytosol)
   Genes: (SIA_RS10010 and SIA_RS10005) or SIA_RS10005 or SIA_RS10010

2. Purine-Nucleoside Phosphorylase (Deoxyadenosine), EC 2.4.2.1
   2-deoxyadenosine + phosphate <=> 2-Deoxy-D-ribose 1-phosphate + Adenine  (cytosol)
   Genes: SIA_RS03515 or SIA_RS03510

3. Purine-Nucleoside Phosphorylase (Deoxyguanosine), EC 2.4.2.1, 2.4.2.4
   Deoxyguanosine + phosphate <=> 2-Deoxy-D-ribose 1-phosphate + Guanine  (cytosol)
   Genes: SIA_RS03515 or SIA_RS03510

4. Purine-Nucleoside Phosphorylase (Deoxyinosine), EC 2.4.2.1, 2.4.2.4
   Deoxyinosine + phosphate <=> 2-Deoxy-D-ribose 1-phosphate + Hypoxanthine  (cytosol)
   Genes: SIA_RS03510 or SIA_RS03515

5. Purine-Nucleoside Phosphorylase (Inosine), EC 2.4.2.1, 2.4.2.15
   Inosine + phosphate <=> Hypoxanthine + alpha-D-Ribose 1-phosphate  (cytosol)
   Genes: SIA_RS03515 or SIA_RS03510

6. Purine-Nucleoside Phosphorylase (Guanosine), EC 2.4.2.1, 2.4.2.15
   Guanosine + phosphate <=> Guanine + alpha-D-Ribose 1-phosphate  (cytosol)
   Genes: SIA_RS03510 or SIA_RS03515

7. xanthine phosphoribosyltransferase, EC 2.4.2.22, 2.4.2.8
   5-Phospho-alpha-D-ribose 1-diphosphate + Xanthine => Diphosphate + Xanthosine 5-phosphate  (cytosol)
   Genes: SIA_RS07415 or SIA_RS10020

Genes: SIA_RS10010, SIA_RS10005, SIA_RS03515, SIA_RS03510, SIA_RS07415, SIA_RS10020